One subsystem of AGORA2 Escherichia coli DEC12C, a genome-scale metabolic model of Escherichia coli DEC12C, version 2.01: 16 reactions and 35 genes.

- 2-Hydroxy-3-oxoadipate + CO2 <=> 2-Oxoglutarate + glyoxylate + H+ in the cytosol. 2-Hydroxy-3-oxoadipate glyoxylate-lyase (carboxylating), encoded by BC87_RS10965.
- 2 glyoxylate + H+ => 2-Hydroxy-3-oxopropanoate + CO2 in the cytosol. glyoxalate carboligase (EC 4.1.1.47), encoded by WP_001298998.1 or BC87_RS20585.
- 3-hydroxypyruvate <=> 2-Hydroxy-3-oxopropanoate in the cytosol. hydroxypyruvate isomerase (EC 5.3.1.22), encoded by WP_000943558.1 or BC87_RS20580 or BC87_RS08470.
- 2-Hydroxy-3-oxopropanoate + H+ + NADH => D-glycerate + NAD+ in the cytosol. tartronate semialdehyde reductase irreversible, encoded by (WP_001303675.1 or BC87_RS20575 or BC87_RS06375 or WP_000765839.1) or (WP_001303675.1 or BC87_RS20575 or BC87_RS06375 or WP_000765839.1).
- ATP + D-glycerate => D-Glycerate 2-phosphate + ADP + H+ in the cytosol. Glycerate Kinase (EC 2.7.1.165, 2.7.1.31), encoded by BC87_RS14750 or BC87_RS10280 or WP_000789751.1.
- 2-Hydroxy-3-oxopropanoate + H+ + NADPH <=> D-glycerate + NADP+ in the cytosol. tartronate semialdehyde reductase, NADP (EC 1.1.1.60), encoded by (BC87_RS06375 or WP_001303675.1 or BC87_RS20575 or WP_000765839.1) or (WP_000765839.1 or BC87_RS06375 or WP_001303675.1 or BC87_RS20575).
- glyoxylate + H2O + NAD+ => 2 H+ + NADH + oxalate(2-) in the cytosol. Glyoxylate Oxidase, encoded by WP_000115948.1 or WP_000153502.1 or WP_000183978.1.
- CoA + glyoxylate + NADP+ <=> NADPH + oxalyl-CoA in the cytosol. Glyoxylate:NADP+ oxidoreductase (CoA-oxalylating), encoded by WP_000778038.1.
- CoA + H+ + L-malate <=> Acetyl-CoA + glyoxylate + H2O in the cytosol. Glyoxylate synthase, reversible (EC 2.3.3.9), encoded by 868193.3.285_44.peg.
- Formate + NAD+ => CO2 + NADH in the cytosol. Formate Dehydrogenase (EC 1.2.1.2), encoded by BC87_RS15585 or (BC87_RS15595 or BC87_RS15600) or BC87_RS15590 or BC87_RS15465 or (BC87_RS02435 or BC87_RS02440) or BC87_RS02450 or BC87_RS02445 or BC87_RS02430.
- glycolaldehyde + H2O + NAD+ <=> glycolate + 2 H+ + NADH in the cytosol. Glycolaldehyde dehydrogenase (EC 1.2.1.21), encoded by BC87_RS15880.
- H+ + (S)-lactaldehyde + NADH <=> (S)-propane-1,2-diol + NAD+ in the cytosol. lacaldehyde reductase (S-propane-1,2-diol forming) (EC 1.1.1.77), encoded by (WP_000013588.1 or BC87_RS08155) or (WP_000013588.1 or BC87_RS08155).
- H+ + L-tartrate => CO2 + D-glycerate in the cytosol. (R,R)-tartrate carboxy-lyase (D-glycerate-forming), irreversible, encoded by BC87_RS13985 and BC87_RS13985.
- L-tartrate => H2O + Oxaloacetate in the cytosol. L(+)-tartrate dehydratase (EC 4.2.1.32), encoded by BC87_RS06785 or BC87_RS06790.
- NAD+ + L-tartrate <=> H+ + NADH + Oxaloglycolate in the cytosol. tartrate dehydrogenase (EC 1.1.1.93), encoded by (BC87_RS13985 and BC87_RS13985) or (BC87_RS13985 or WP_000976343.1).
- NAD+ + meso-Tartrate <=> H+ + NADH + Oxaloglycolate in the cytosol. meso-Tartaric acid:NAD+ oxidoreductase (EC 1.1.1.93), encoded by (BC87_RS13985 and BC87_RS13985) or (WP_000976343.1 or BC87_RS13985).

Genes: BC87_RS10965, BC87_RS15585, BC87_RS15595, BC87_RS15600, BC87_RS15590, BC87_RS15465, BC87_RS02435, BC87_RS02440, BC87_RS02450, BC87_RS02445, BC87_RS02430, BC87_RS15880, WP_001298998.1, BC87_RS20585, WP_000115948.1, WP_000153502.1, WP_000183978.1, WP_000778038.1, 868193.3.285_44.peg, BC87_RS14750, BC87_RS10280, WP_000789751.1, WP_000943558.1, BC87_RS20580, BC87_RS08470, WP_000013588.1, BC87_RS08155, BC87_RS13985, BC87_RS06785, BC87_RS06790, WP_000976343.1, WP_001303675.1, BC87_RS20575, BC87_RS06375, WP_000765839.1

Subsystem: Glyoxylate and dicarboxylate metabolism